Cardiolipin Biosynthesis CL(11:0/15:0/16:0/25:0) (SMP0258744)

Organism: Mus musculus
Category: Metabolite Pathway / Metabolic

Description
Cardiolipin (CL) is an important component of the inner mitochondrial membrane where it constitutes about 20% of the total lipid composition. It is essential for the optimal function of numerous enzymes that are involved in mitochondrial energy metabolism (Wikipedia). Cardiolipin biosynthesis occurs mainly in the mitochondria, but there also exists an alternative synthesis route for CDP-diacylglycerol that takes place in the endoplasmic reticulum. This second route may supplement this pathway. All membrane-localized enzymes are coloured dark green in the image. First, dihydroxyacetone phosphate (or glycerone phosphate) from glycolysis is used by the cytosolic enzyme glycerol-3-phosphate dehydrogenase [NAD(+)] to synthesize sn-glycerol 3-phosphate. Second, the mitochondrial outer membrane enzyme glycerol-3-phosphate acyltransferase esterifies an acyl-group to the sn-1 position of sn-glycerol 3-phosphate to form 1-acyl-sn-glycerol 3-phosphate (lysophosphatidic acid or LPA). Third, the enzyme 1-acyl-sn-glycerol-3-phosphate acyltransferase converts LPA into phosphatidic acid (PA or 1,2-diacyl-sn-glycerol 3-phosphate) by esterifying an acyl-group to the sn-2 position of the glycerol backbone. PA is then transferred to the inner mitochondrial membrane to continue cardiolipin synthesis. Fourth, magnesium-dependent phosphatidate cytidylyltransferase catalyzes the conversion of PA into CDP-diacylglycerol. Fifth, CDP-diacylglycerol--glycerol-3-phosphate 3-phosphatidyltransferase synthesizes phosphatidylglycerophosphate (PGP). Sixth, phosphatidylglycerophosphatase and protein-tyrosine phosphatase dephosphorylates PGP to form phosphatidylglycerol (PG). Last, cardiolipin synthase catalyzes the synthesis of cardiolipin by transferring a phosphatidyl group from a second CDP-diacylglycerol to PG. It requires a divalent metal cation cofactor.

Reactions among these elements
1. Dihydroxyacetone phosphate + NADH => Glycerol 3-phosphate + NAD; catalyst: Glycerol-3-phosphate dehydrogenase [NAD(+)], cytoplasmic (Gpd1)

Proteins
Glycerol-3-phosphate dehydrogenase [NAD(+)], cytoplasmic (Gpd1, P13707); Glycerol-3-phosphate dehydrogenase [NAD(+)], cytoplasmic (Gpd1, Q5DTS5); 1-Acyl-sn-glycerol-3-phosphate acyltransferase epsilon (Agpat5, Q9D1E8); 1-acyl-sn-glycerol-3-phosphate acyltransferase epsilon (Agpat5, Q8CGN6); Phosphatidate cytidylyltransferase 2 (Cds2, Q99L43); Phosphatidate cytidylyltransferase 2 (Cds2, Q6NSU1); CDP-diacylglycerol--glycerol-3-phosphate 3-phosphatidyltransferase, mitochondrial (Pgs1, Q8BHF7); CDP-diacylglycerol--glycerol-3-phosphate 3-phosphatidyltransferase, mitochondrial (Pgs1, Q8R4R7); Phosphatidylglycerophosphatase and protein-tyrosine phosphatase 1 (Ptpmt1, Q66GT5); Phosphatidylglycerophosphatase and protein-tyrosine phosphatase 1 (Ptpmt1, Q9D622); Glycerol-3-phosphate acyltransferase; Cardiolipin synthase

Genes in the diagram
Gpam, Crls1

Metabolites
CDP-DG(16:0/25:0); Coenzyme A; Cytidine monophosphate; Cytidine triphosphate; Dihydroxyacetone phosphate; Glycerol 3-phosphate; Hydrogen Ion; NAD; NADH; Pentadecanoyl-CoA; PG(16:0/16:0); Phosphate; Pyrophosphate; Undecanoyl-CoA; Water

References
PMID 3027100, PMID 3755721, PMID 3015943, PMID 1721057, PMID 16682971, PMID 16141072